gamma-resorcylate degradation II in Roseicyclus elongatus
Subsystem of Roseibacterium-elongatum (paromita98/RECONSTRUCTION-OF-GENOME-SCALE-METABOLIC-MODEL), a genome-scale metabolic model of Roseicyclus elongatus. It holds 3 reactions and 6 genes.

reaction | equation | compartment | EC | gene rule | PMID
rxn02141_c0: 3-oxoadipate:NAD+ oxidoreductase | H+ + NADH + Maleylacetate => NAD + 3-Oxoadipate | cytosol | 1.3.1.32 | NZ_CP004372_1_1262262_1260847 or NZ_CP004372_1_1632638_1631514 or NZ_CP004372_1_2198498_2197077 or NZ_CP004372_1_3537424_3536006 or NZ_CP004372_1_561563_560139 or NZ_CP004372_1_776110_774680 | -
rxn02142_c0: 3-oxoadipate:NADP+ oxidoreductase | H+ + NADPH + Maleylacetate => NADP + 3-Oxoadipate | cytosol | 1.3.1.32 | NZ_CP004372_1_1262262_1260847 or NZ_CP004372_1_1632638_1631514 or NZ_CP004372_1_2198498_2197077 or NZ_CP004372_1_3537424_3536006 or NZ_CP004372_1_561563_560139 or NZ_CP004372_1_776110_774680 | -
rxn16086_c0: maleylacetate reductase | H+ + NADH + 5-Methylmaleylacetate => NAD + 2-Methyl-3-oxoadipate | cytosol | 1.3.1.32 | NZ_CP004372_1_1262262_1260847 or NZ_CP004372_1_1632638_1631514 or NZ_CP004372_1_2198498_2197077 or NZ_CP004372_1_3537424_3536006 or NZ_CP004372_1_561563_560139 or NZ_CP004372_1_776110_774680 | -

Genes: NZ_CP004372_1_1262262_1260847, NZ_CP004372_1_1632638_1631514, NZ_CP004372_1_2198498_2197077, NZ_CP004372_1_3537424_3536006, NZ_CP004372_1_561563_560139, NZ_CP004372_1_776110_774680